Generated by homology with MetaCyc database (JunGeng/Microbiota-D3), a genome-scale metabolic model of Clostridium sp.: subsystems with one or two reactions (part 3 of 4)

ethanolamine utilization
1. acetate kinase, EC 2.7.2.1
   acetate + ATP ⇌ acetyl phosphate + ADP  (system)
   Genes: WP_008400892.1
2. phosphate acetyltransferase;phosphotransacetylase, EC 2.3.1.8
   acetyl-CoA + phosphate ⇌ acetyl phosphate + CoA  (system)
   Genes: WP_008401728.1

glycine degradation (Stickland reaction)
1. acetate kinase, EC 2.7.2.1
   acetate + ATP ⇌ acetyl phosphate + ADP  (system)
   Genes: WP_008400892.1

methanogenesis from acetate
1. acetate kinase, EC 2.7.2.1
   acetate + ATP ⇌ acetyl phosphate + ADP  (system)
   Genes: WP_008400892.1
2. phosphate acetyltransferase;phosphotransacetylase, EC 2.3.1.8
   acetyl-CoA + phosphate ⇌ acetyl phosphate + CoA  (system)
   Genes: WP_008401728.1

purine nucleobases degradation I (anaerobic)
1. acetate kinase, EC 2.7.2.1
   acetate + ATP ⇌ acetyl phosphate + ADP  (system)
   Genes: WP_008400892.1
2. methenyl tetrahydrofolate cyclohydrolase;methenyltetrahydrofolate cyclohydrolase;5,10-methenyltetrahydrofolate 5-hydrolase (decyclizing);5,10-methenyl-tetrahydropteroyl-[gamma-Glu] 5-hydrolase (decyclizing), EC 3.5.4.9
   5-10-METHENYL-THF-GLU-N + H2O ⇌ FORMYL-THF-GLU-N + H+  (system)
   Genes: WP_008400760.1

pyruvate fermentation to acetate II
1. acetate kinase, EC 2.7.2.1
   acetate + ATP ⇌ acetyl phosphate + ADP  (system)
   Genes: WP_008400892.1
2. phosphate acetyltransferase;phosphotransacetylase, EC 2.3.1.8
   acetyl-CoA + phosphate ⇌ acetyl phosphate + CoA  (system)
   Genes: WP_008401728.1

ferulate degradation
1. ferulate coenzyme A ligase;feruloyl-CoA synthetase, EC 6.2.1.34
   ATP + CoA + ferulate → AMP + trans-feruloyl-CoA + diphosphate  (system)
   Genes: WP_008401079.1

suberin monomers biosynthesis
1. ferulate coenzyme A ligase;feruloyl-CoA synthetase, EC 6.2.1.34
   ATP + CoA + ferulate → AMP + trans-feruloyl-CoA + diphosphate  (system)
   Genes: WP_008401079.1

palmitoleate biosynthesis I (from (5Z)-dodec-5-enoate)
1. 3-oxo-cis-Delta9-hexadecenoyl-[acp] reductase, EC 1.1.1.100
   3-oxo-cis-D9-hexadecenoyl-ACPs + NADPH + H+ → 3-hydroxy-cis-D9-hexaecenoyl-ACPs + NADP+  (system)
   Genes: WP_008402594.1
2. 3-oxo-cis-Delta7-tetradecenoyl-[acp] reductase, EC 1.1.1.100
   3-oxo-cis-D7-tetradecenoyl-ACPs + NADPH + H+ → 3-hydroxy-cis-D7-tetraecenoyl-ACPs + NADP+  (system)
   Genes: WP_008402594.1

fatty acid elongation -- saturated
1. NADPH-dependent beta-ketoacyl reductase;(3R)-3-hydroxyacyl-[acyl-carrier protein]:NADP+ oxidoreductase;3-oxoacyl-[ACP] reductase, EC 2.3.1.86, 2.3.1.85, 1.1.1.100
   3-Oxoacyl-[acyl-carrier protein] + NADPH + H+ → NADP+ + (R)-3-Hydroxyacyl-[acyl-carrier protein]  (system)
   Genes: WP_008399907.1 or WP_008402594.1 or WP_008402696.1
2. enoyl-[acyl-carrier-protein] reductase (NADH);2,3,4-saturated-fatty-acid-[acp] reductase;2,3,4-saturated fatty acyl-[acp]:NAD+ oxidoreductase, EC 1.3.1.9
   NADH + H+ + trans-2,3-Dehydroacyl-[acyl-carrier protein] → NAD+ + Saturated-Fatty-Acyl-ACPs  (system)
   Genes: WP_008402437.1

S-methyl-5-thio-alpha-D-ribose 1-phosphate degradation I
1. 2-oxoglutaramate amidase;2-oxoglutaramate omega-amidase;2-ketoglutaramate amidase, EC 3.5.1.111
   2-oxoglutaramate + H2O → 2-oxoglutarate + ammonium  (system)
   Genes: WP_008400476.1
   Evidence: PMID 21288482

triclosan resistance
1. enoyl-[acyl-carrier-protein] reductase (NADH)
   NADH + H+ + trans-2,3-Dehydroacyl-[acyl-carrier protein] → NAD+ + Saturated-Fatty-Acyl-ACPs  (system)
   Genes: WP_008402437.1

oleandomycin activation/inactivation
1. glucosyl-oleandomycin glucohydrolase
   glucosyl-oleandomycin + H2O → D-Glucose + oleandomycin  (system)
   Genes: WP_044945711.1
   Evidence: PMID 1530845
2. glucosyl-oleandomycin-exporting ATPase, EC 7.6.2.2
   ATP + H2O → ADP + H+ + phosphate  (system)
   Genes: WP_008402300.1 or WP_008402872.1 or WP_044944689.1

cis-vaccenate biosynthesis
1. 3-oxo-cis-vaccenoyl-[acp] reductase, EC 1.1.1.100
   3-oxo-cis-vaccenoyl-ACPs + NADPH + H+ → NADP+ + (R)-3-hydroxy-cis-vacc-11-enoyl-[acp]  (system)
   Genes: WP_008402594.1

peptidoglycan biosynthesis II (staphylococci)
1. UDP-N-acetylmuramoyl-L-alanyl-D-glutamyl-meso-2,6-diaminopimelyl-D-alanyl-D-alanine:di-trans,poly-cis-undecaprenyl phosphate phospho-N-acetylmuramoyl-pentapeptide-transferase, EC 2.7.8.13
   UDP-N-acetyl-alpha-D-muramoyl-L-alanyl-gamma-D-glutamyl-L-lysyl-D-alanyl-D-alanine + di-trans,octa-cis-undecaprenyl phosphate ⇌ undecaprenyl-diphospho-N-acetylmuramoyl-L-alanyl-gamma-D-glutamyl-L-lysyl- D-alanyl-D-alanine + UMP  (system)
   Genes: WP_044946251.1
2. UDP-N-acetylglucosamine--N-acetylmuramyl-(pentapeptide) pyrophosphoryl-undecaprenol N-acetylglucosamine transferase, EC 2.4.1.227
   undecaprenyl-diphospho-N-acetylmuramoyl-L-alanyl-gamma-D-glutamyl-L-lysyl- D-alanyl-D-alanine + UDP-N-acetyl-alpha-D-glucosamine → ditrans,octacis-undecaprenyldiphospho-N-acetyl-(N-acetyl-beta-D-glucosaminyl)muramoyl-L-alanyl-gamma-D-glutamyl-L-lysyl-D-alanyl-D-alanine + H+ + UDP  (system)
   Genes: WP_008402426.1

peptidoglycan biosynthesis IV (Enterococcus faecium)
1. UDP-N-acetylmuramoyl-L-alanyl-D-glutamyl-meso-2,6-diaminopimelyl-D-alanyl-D-alanine:di-trans,poly-cis-undecaprenyl phosphate phospho-N-acetylmuramoyl-pentapeptide-transferase, EC 2.7.8.13
   UDP-N-acetyl-alpha-D-muramoyl-L-alanyl-gamma-D-glutamyl-L-lysyl-D-alanyl-D-alanine + di-trans,octa-cis-undecaprenyl phosphate ⇌ undecaprenyl-diphospho-N-acetylmuramoyl-L-alanyl-gamma-D-glutamyl-L-lysyl- D-alanyl-D-alanine + UMP  (system)
   Genes: WP_044946251.1
2. UDP-N-acetylglucosamine--N-acetylmuramyl-(pentapeptide) pyrophosphoryl-undecaprenol N-acetylglucosamine transferase, EC 2.4.1.227
   undecaprenyl-diphospho-N-acetylmuramoyl-L-alanyl-gamma-D-glutamyl-L-lysyl- D-alanyl-D-alanine + UDP-N-acetyl-alpha-D-glucosamine → ditrans,octacis-undecaprenyldiphospho-N-acetyl-(N-acetyl-beta-D-glucosaminyl)muramoyl-L-alanyl-gamma-D-glutamyl-L-lysyl-D-alanyl-D-alanine + H+ + UDP  (system)
   Genes: WP_008402426.1

fatty acid biosynthesis initiation II
1. [acyl-carrier-protein] S-acetyltransferase;acetyl CoA:ACP transacylase;acetyl-CoA:ACP transacylase, EC 2.3.1.86, 2.3.1.85, 2.3.1.38
   acetyl-CoA + Acyl carrier protein ⇌ Acetyl-ACP + CoA  (system)
   Genes: WP_008401620.1

superpathway of fatty acid biosynthesis initiation (E. coli)
1. [acyl-carrier-protein] S-acetyltransferase;acetyl CoA:ACP transacylase;acetyl-CoA:ACP transacylase, EC 2.3.1.86, 2.3.1.85, 2.3.1.38
   acetyl-CoA + Acyl carrier protein ⇌ Acetyl-ACP + CoA  (system)
   Genes: WP_008401620.1

aminopropanol phosphate biosynthesis I
1. L-threonine-O-3-phosphate decarboxylase;threonine-phosphate decarboxylase, EC 4.1.1.81
   L-threonine 3-O-phosphate + H+ → CO2 + (R)-1-amino-2-propanol O-2-phosphate  (system)
   Genes: WP_008402003.1

phosphopantothenate biosynthesis I
1. 3-methyl-2-oxobutanoate hydroxymethyltransferase;ketopantoate hydroxymethyltransferase, EC 2.1.2.11
   3-methyl-2-oxobutanoate + (-)CH2H4folate + H2O ⇌ 2-dehydropantoate + H4PteGlun  (system)
   Genes: WP_008403077.1
2. pantoate:beta-alanine ligase;pantoate beta-alanine ligase;pantothenate synthetase, EC 6.3.2.1
   ATP + beta-alanine + (R)-pantoate → AMP + (R)-pantothenate + diphosphate + H+  (system)
   Genes: WP_008403076.1

clavulanate biosynthesis
1. clavulanate dehydrogenase
   clavaldehyde + NADPH + H+ ⇌ clavulanate + NADP+  (system)
   Genes: WP_044944953.1

4-coumarate degradation (aerobic)
1. 4-coumaroyl-CoA synthetase;4-coumarate coenzyme A ligase;4-coumarate:CoA ligase;4-coumarate--CoA ligase;4-coumarate-CoA ligase, EC 6.2.1.12
   ATP + CoA + 4-coumarate → AMP + (E)-4-coumaroyl-CoA + diphosphate  (system)
   Genes: WP_008401079.1

4-coumarate degradation (anaerobic)
1. 4-coumaroyl-CoA synthetase;4-coumarate coenzyme A ligase;4-coumarate:CoA ligase;4-coumarate--CoA ligase;4-coumarate-CoA ligase, EC 6.2.1.12
   ATP + CoA + 4-coumarate → AMP + (E)-4-coumaroyl-CoA + diphosphate  (system)
   Genes: WP_008401079.1
2. 4-hydroxybenzoyl-CoA reductase, EC 1.3.7.9
   4-hydroxybenzoyl-CoA + 2 H+ + Reduced-2-4Fe-4S-Ferredoxins → benzoyl-CoA + Oxidized-2-4Fe-4S-Ferredoxins + H2O  (system)
   Genes: WP_008401497.1

4-hydroxybenzoate biosynthesis III (plants)
1. 4-coumaroyl-CoA synthetase;4-coumarate coenzyme A ligase;4-coumarate:CoA ligase;4-coumarate--CoA ligase;4-coumarate-CoA ligase, EC 6.2.1.12
   ATP + CoA + 4-coumarate → AMP + (E)-4-coumaroyl-CoA + diphosphate  (system)
   Genes: WP_008401079.1

6-gingerol analog biosynthesis (engineered)
1. 4-coumaroyl-CoA synthetase;4-coumarate coenzyme A ligase;4-coumarate:CoA ligase;4-coumarate--CoA ligase;4-coumarate-CoA ligase, EC 6.2.1.12
   ATP + CoA + 4-coumarate → AMP + (E)-4-coumaroyl-CoA + diphosphate  (system)
   Genes: WP_008401079.1

coumarins biosynthesis (engineered)
1. 4-coumaroyl-CoA synthetase;4-coumarate coenzyme A ligase;4-coumarate:CoA ligase;4-coumarate--CoA ligase;4-coumarate-CoA ligase, EC 6.2.1.12
   ATP + CoA + 4-coumarate → AMP + (E)-4-coumaroyl-CoA + diphosphate  (system)
   Genes: WP_008401079.1

flavonoid biosynthesis
1. 4-coumaroyl-CoA synthetase;4-coumarate coenzyme A ligase;4-coumarate:CoA ligase;4-coumarate--CoA ligase;4-coumarate-CoA ligase, EC 6.2.1.12
   ATP + CoA + 4-coumarate → AMP + (E)-4-coumaroyl-CoA + diphosphate  (system)
   Genes: WP_008401079.1

flavonoid di-C-glucosylation
1. 4-coumaroyl-CoA synthetase;4-coumarate coenzyme A ligase;4-coumarate:CoA ligase;4-coumarate--CoA ligase;4-coumarate-CoA ligase, EC 6.2.1.12
   ATP + CoA + 4-coumarate → AMP + (E)-4-coumaroyl-CoA + diphosphate  (system)
   Genes: WP_008401079.1

naringenin biosynthesis (engineered)
1. 4-coumaroyl-CoA synthetase;4-coumarate coenzyme A ligase;4-coumarate:CoA ligase;4-coumarate--CoA ligase;4-coumarate-CoA ligase, EC 6.2.1.12
   ATP + CoA + 4-coumarate → AMP + (E)-4-coumaroyl-CoA + diphosphate  (system)
   Genes: WP_008401079.1

phaselate biosynthesis
1. 4-coumaroyl-CoA synthetase;4-coumarate coenzyme A ligase;4-coumarate:CoA ligase;4-coumarate--CoA ligase;4-coumarate-CoA ligase, EC 6.2.1.12
   ATP + CoA + 4-coumarate → AMP + (E)-4-coumaroyl-CoA + diphosphate  (system)
   Genes: WP_008401079.1

phenylpropanoid biosynthesis
1. 4-coumaroyl-CoA synthetase;4-coumarate coenzyme A ligase;4-coumarate:CoA ligase;4-coumarate--CoA ligase;4-coumarate-CoA ligase, EC 6.2.1.12
   ATP + CoA + 4-coumarate → AMP + (E)-4-coumaroyl-CoA + diphosphate  (system)
   Genes: WP_008401079.1

rosmarinic acid biosynthesis I
1. 4-coumaroyl-CoA synthetase;4-coumarate coenzyme A ligase;4-coumarate:CoA ligase;4-coumarate--CoA ligase;4-coumarate-CoA ligase, EC 6.2.1.12
   ATP + CoA + 4-coumarate → AMP + (E)-4-coumaroyl-CoA + diphosphate  (system)
   Genes: WP_008401079.1

umbelliferone biosynthesis
1. 4-coumaroyl-CoA synthetase;4-coumarate coenzyme A ligase;4-coumarate:CoA ligase;4-coumarate--CoA ligase;4-coumarate-CoA ligase, EC 6.2.1.12
   ATP + CoA + 4-coumarate → AMP + (E)-4-coumaroyl-CoA + diphosphate  (system)
   Genes: WP_008401079.1

xanthohumol biosynthesis
1. 4-coumaroyl-CoA synthetase;4-coumarate coenzyme A ligase;4-coumarate:CoA ligase;4-coumarate--CoA ligase;4-coumarate-CoA ligase, EC 6.2.1.12
   ATP + CoA + 4-coumarate → AMP + (E)-4-coumaroyl-CoA + diphosphate  (system)
   Genes: WP_008401079.1

NADH repair
1. NADHX epimerase, EC 5.1.99.6
   (R)-NADHX → (S)-NADHX  (system)
   Genes: WP_084770783.1
   Evidence: PMID 21994945

androstenedione degradation
1. 3-[(3aS,4S,7aS)-7a-methyl-1,5-dioxo-octahydro-1H-inden-4-yl]propanoyl:CoA ligase;acyl-CoA synthetase, EC 6.2.1.41
   ATP + CoA + 3-[(3aS,4S,7aS)-7a-methyl-1,5-dioxo-octahydro-1H-inden-4-yl]propanoate → AMP + 3-[(3aS,4S,7aS)-7a-methyl-1,5-dioxo-octahydro-1H-inden-4-yl]propanoyl-CoA + diphosphate  (system)
   Genes: WP_044945506.1

stearate biosynthesis II (bacteria and plants)
1. (R)-3-hydroxystearoyl-[acyl-carrier-protein]:NADP+ oxidoreductase;(R)-3-hydroxystearoyl-[acp] reductase, EC 2.3.1.86, 1.1.1.100
   3-Oxostearoyl-[acp] + NADPH + H+ → NADP+ + O-(S-3R-hydroxyoctadecanoylpantetheine-4'-phosphoryl)-L-serine residue  (system)
   Genes: WP_008399907.1 or WP_008402696.1

stearate biosynthesis III (fungi)
1. (R)-3-hydroxystearoyl-[acyl-carrier-protein]:NADP+ oxidoreductase;(R)-3-hydroxystearoyl-[acp] reductase, EC 2.3.1.86, 1.1.1.100
   3-Oxostearoyl-[acp] + NADPH + H+ → NADP+ + O-(S-3R-hydroxyoctadecanoylpantetheine-4'-phosphoryl)-L-serine residue  (system)
   Genes: WP_008399907.1 or WP_008402696.1

gondoate biosynthesis (anaerobic)
1. (11Z)-3-oxo-icos-11-enoyl-[acp] synthase, EC 2.3.1.179, 2.3.1.41
   Malonyl-acyl-carrierprotein- + O-(S-(9Z)-octadecenoylpantetheine-4'-phosphoryl)-L-serine residue + H+ → 11Z-3-oxo-icos-11-enoyl-ACPs + Acyl carrier protein + CO2  (system)
   Genes: WP_008401733.1
   Evidence: PMID 11566998

L-asparagine degradation III (mammalian)
1. aspartate aminotransferase;aspartate transaminase, EC 2.6.1.1
   2-oxoglutarate + L-aspartate ⇌ L-glutamate + oxaloacetate  (system)
   Genes: WP_008402408.1

L-aspartate biosynthesis
1. aspartate aminotransferase;aspartate transaminase, EC 2.6.1.1
   2-oxoglutarate + L-aspartate ⇌ L-glutamate + oxaloacetate  (system)
   Genes: WP_008402408.1

L-aspartate degradation I
1. aspartate aminotransferase;aspartate transaminase, EC 2.6.1.1
   2-oxoglutarate + L-aspartate ⇌ L-glutamate + oxaloacetate  (system)
   Genes: WP_008402408.1

L-aspartate degradation II
1. aspartate aminotransferase;aspartate transaminase, EC 2.6.1.1
   2-oxoglutarate + L-aspartate ⇌ L-glutamate + oxaloacetate  (system)
   Genes: WP_008402408.1

L-glutamate degradation II
1. aspartate aminotransferase;aspartate transaminase, EC 2.6.1.1
   2-oxoglutarate + L-aspartate ⇌ L-glutamate + oxaloacetate  (system)
   Genes: WP_008402408.1

chitin derivatives degradation
1. N,N'-diacetylchitobiose phosphorylase, EC 2.4.1.280
   Chitobiose + phosphate ⇌ N-acetyl-alpha-D-glucosamine 1-phosphate + N-Acetyl-D-glucosamine  (system)
   Genes: WP_044944943.1

3-hydroxypropanoate cycle
1. acetyl-CoA carboxyltransferase;acetyl-CoA carboxylase;acetyl-CoA carboxytransferase;acetyl/propionyl-coa carboxylase alpha chain;Biotin carboxylase;acetyl CoA carboxytransferase, EC 2.1.3.15
   acetyl-CoA + a [BCCP dimer]-N6-carboxybiotinyl-L-lysine → malonyl-CoA + a [BCCP dimer]-N6-biotinyl-L-lysine  (system)
   Genes: WP_008401734.1
2. propionyl-CoA carboxylase;propionyl CoA carboxylase, EC 6.4.1.3
   ATP + hydrogencarbonate + propanoyl-CoA ⇌ ADP + (S)-methylmalonyl-CoA + H+ + phosphate  (system)
   Genes: WP_008400763.1

biotin-carboxyl carrier protein assembly
1. acetyl-CoA carboxyltransferase;acetyl-CoA carboxylase;acetyl-CoA carboxytransferase;acetyl/propionyl-coa carboxylase alpha chain;Biotin carboxylase;acetyl CoA carboxytransferase, EC 2.1.3.15
   acetyl-CoA + a [BCCP dimer]-N6-carboxybiotinyl-L-lysine → malonyl-CoA + a [BCCP dimer]-N6-biotinyl-L-lysine  (system)
   Genes: WP_008401734.1
2. biotin--[acetyl-CoA carboxylase] synthetase;biotin-[acetyl-CoA-carboxylase] ligase, EC 6.3.4.15
   ATP + 3-methylcrotonoyl-CoA-carboxylase-lysine + biotin → AMP + BCCP-biotin-L-lysine + diphosphate + H+  (system)
   Genes: WP_008401382.1

candicidin biosynthesis
1. acetyl-CoA carboxyltransferase;acetyl-CoA carboxylase;acetyl-CoA carboxytransferase;acetyl/propionyl-coa carboxylase alpha chain;Biotin carboxylase;acetyl CoA carboxytransferase, EC 2.1.3.15
   acetyl-CoA + a [BCCP dimer]-N6-carboxybiotinyl-L-lysine → malonyl-CoA + a [BCCP dimer]-N6-biotinyl-L-lysine  (system)
   Genes: WP_008401734.1

glyoxylate assimilation
1. acetyl-CoA carboxyltransferase;acetyl-CoA carboxylase;acetyl-CoA carboxytransferase;acetyl/propionyl-coa carboxylase alpha chain;Biotin carboxylase;acetyl CoA carboxytransferase, EC 2.1.3.15
   acetyl-CoA + a [BCCP dimer]-N6-carboxybiotinyl-L-lysine → malonyl-CoA + a [BCCP dimer]-N6-biotinyl-L-lysine  (system)
   Genes: WP_008401734.1

(5Z)-dodecenoate biosynthesis I
1. (5Z)-3-oxo-dodec-5-enoyl-[acp] synthase;beta-keto-cis-Delta5-dodecenoyl-[acp] synthase, EC 2.3.1.179, 2.3.1.41
   Cis-delta-3-decenoyl-ACPs + Malonyl-acyl-carrierprotein- + H+ → Acyl carrier protein + CO2 + O-[S-3-oxo-(5Z-dodecenoylpantetheine)-4'-phosphoryl]-L-serine residue  (system)
   Genes: WP_008402030.1
   Evidence: PMID 11566998
2. 3-oxo-cis-Delta5-dodecenoyl-[acp] reductase, EC 1.1.1.100
   NADPH + H+ + O-[S-3-oxo-(5Z-dodecenoylpantetheine)-4'-phosphoryl]-L-serine residue → NADP+ + O-[S-(3R)-hydroxy-(5Z)-dodecenoylpantetheine-4'-phosphoryl]-L-serine residue  (system)
   Genes: WP_008402594.1

(5Z)-dodecenoate biosynthesis II
1. (5Z)-3-oxo-dodec-5-enoyl-[acp] synthase;beta-keto-cis-Delta5-dodecenoyl-[acp] synthase, EC 2.3.1.179, 2.3.1.41
   Cis-delta-3-decenoyl-ACPs + Malonyl-acyl-carrierprotein- + H+ → Acyl carrier protein + CO2 + O-[S-3-oxo-(5Z-dodecenoylpantetheine)-4'-phosphoryl]-L-serine residue  (system)
   Genes: WP_008402030.1
   Evidence: PMID 11566998
2. 3-oxo-cis-Delta5-dodecenoyl-[acp] reductase, EC 1.1.1.100
   NADPH + H+ + O-[S-3-oxo-(5Z-dodecenoylpantetheine)-4'-phosphoryl]-L-serine residue → NADP+ + O-[S-(3R)-hydroxy-(5Z)-dodecenoylpantetheine-4'-phosphoryl]-L-serine residue  (system)
   Genes: WP_008402594.1

fatty acid biosynthesis (plant mitochondria)
1. malonyl CoA-acyl carrier protein transacylase;[acyl-carrier-protein] S-malonyltransferase;[acp] S-malonyltransferase;malonyl-CoA:ACP transacylase;[acyl-carrier protein] S-malonyltransferase;malonyl CoA-acyl carrier protein transacylase, mitochondrial;malonyl-CoA:[acyl-carrier protein] S-malonyltransferase, EC 2.3.1.86, 2.3.1.85, 2.3.1.39
   Acyl carrier protein + malonyl-CoA → CoA + Malonyl-acyl-carrierprotein-  (system)
   Genes: WP_008402593.1

mupirocin biosynthesis
1. malonyl CoA-acyl carrier protein transacylase;[acyl-carrier-protein] S-malonyltransferase;[acp] S-malonyltransferase;malonyl-CoA:ACP transacylase;[acyl-carrier protein] S-malonyltransferase;malonyl CoA-acyl carrier protein transacylase, mitochondrial;malonyl-CoA:[acyl-carrier protein] S-malonyltransferase, EC 2.3.1.86, 2.3.1.85, 2.3.1.39
   Acyl carrier protein + malonyl-CoA → CoA + Malonyl-acyl-carrierprotein-  (system)
   Genes: WP_008402593.1

octanoyl-[acyl-carrier protein] biosynthesis (mitochondria, yeast)
1. malonyl CoA-acyl carrier protein transacylase;[acyl-carrier-protein] S-malonyltransferase;[acp] S-malonyltransferase;malonyl-CoA:ACP transacylase;[acyl-carrier protein] S-malonyltransferase;malonyl CoA-acyl carrier protein transacylase, mitochondrial;malonyl-CoA:[acyl-carrier protein] S-malonyltransferase, EC 2.3.1.86, 2.3.1.85, 2.3.1.39
   Acyl carrier protein + malonyl-CoA → CoA + Malonyl-acyl-carrierprotein-  (system)
   Genes: WP_008402593.1
2. acetoacetyl-[acp] reductase;acetoacyl-[acp] reductase;acetoacetyl-[acyl-carrier-protein]:NADPH+ oxidoreductase;acetoacetyl-[acyl-carrier protein] reductase;3-oxoacyl-[acyl-carrier-protein] reductase, EC 2.3.1.86, 2.3.1.85, 1.1.1.100
   Acetoacetyl-ACP + NADPH + H+ → Beta-3-hydroxybutyryl-ACPs + NADP+  (system)
   Genes: WP_008399907.1 or WP_008402594.1 or WP_008402696.1

peptidoglycan biosynthesis V (beta-lactam resistance)
1. D-alanyl-D-alanine carboxypeptidase, EC 3.4.17.14
   UDP-N-acetyl-alpha-D-muramoyl-L-alanyl-gamma-D-glutamyl-L-lysyl-D-alanyl-D-alanine + H2O → UDP-N-acetyl-alpha-D-muramoyl-L-alanyl-gamma-D-glutamyl-L-lysyl-D-alanine + D-alanine  (system)
   Genes: WP_084770757.1

L-glutamate degradation VII (to butanoate)
1. pyruvate synthase;pyruvate:ferredoxin oxidoreductase;pyruvate ferredoxin oxidoreductase;pyruvate-ferredoxin oxidoreductase, EC 1.2.7.1
   CoA + 2 Oxidized-ferredoxins + pyruvate ⇌ acetyl-CoA + CO2 + H+ + 2 Reduced-ferredoxins  (system)
   Genes: WP_008402650.1 or WP_008402653.1 or WP_008402654.1

pyruvate fermentation to acetate I
1. pyruvate synthase;pyruvate:ferredoxin oxidoreductase;pyruvate ferredoxin oxidoreductase;pyruvate-ferredoxin oxidoreductase, EC 1.2.7.1
   CoA + 2 Oxidized-ferredoxins + pyruvate ⇌ acetyl-CoA + CO2 + H+ + 2 Reduced-ferredoxins  (system)
   Genes: WP_008402650.1 or WP_008402653.1 or WP_008402654.1

pyruvate fermentation to acetate III
1. pyruvate synthase;pyruvate:ferredoxin oxidoreductase;pyruvate ferredoxin oxidoreductase;pyruvate-ferredoxin oxidoreductase, EC 1.2.7.1
   CoA + 2 Oxidized-ferredoxins + pyruvate ⇌ acetyl-CoA + CO2 + H+ + 2 Reduced-ferredoxins  (system)
   Genes: WP_008402650.1 or WP_008402653.1 or WP_008402654.1

pyruvate fermentation to acetate VI
1. pyruvate synthase;pyruvate:ferredoxin oxidoreductase;pyruvate ferredoxin oxidoreductase;pyruvate-ferredoxin oxidoreductase, EC 1.2.7.1
   CoA + 2 Oxidized-ferredoxins + pyruvate ⇌ acetyl-CoA + CO2 + H+ + 2 Reduced-ferredoxins  (system)
   Genes: WP_008402650.1 or WP_008402653.1 or WP_008402654.1

pyruvate fermentation to acetate VII
1. pyruvate synthase;pyruvate:ferredoxin oxidoreductase;pyruvate ferredoxin oxidoreductase;pyruvate-ferredoxin oxidoreductase, EC 1.2.7.1
   CoA + 2 Oxidized-ferredoxins + pyruvate ⇌ acetyl-CoA + CO2 + H+ + 2 Reduced-ferredoxins  (system)
   Genes: WP_008402650.1 or WP_008402653.1 or WP_008402654.1

pyruvate fermentation to ethanol III
1. pyruvate synthase;pyruvate:ferredoxin oxidoreductase;pyruvate ferredoxin oxidoreductase;pyruvate-ferredoxin oxidoreductase, EC 1.2.7.1
   CoA + 2 Oxidized-ferredoxins + pyruvate ⇌ acetyl-CoA + CO2 + H+ + 2 Reduced-ferredoxins  (system)
   Genes: WP_008402650.1 or WP_008402653.1 or WP_008402654.1

reductive monocarboxylic acid cycle
1. pyruvate synthase;pyruvate:ferredoxin oxidoreductase;pyruvate ferredoxin oxidoreductase;pyruvate-ferredoxin oxidoreductase, EC 1.2.7.1
   CoA + 2 Oxidized-ferredoxins + pyruvate ⇌ acetyl-CoA + CO2 + H+ + 2 Reduced-ferredoxins  (system)
   Genes: WP_008402650.1 or WP_008402653.1 or WP_008402654.1
2. pyruvate formate-lyase;pyruvate formate lyase, EC 2.3.1.54
   acetyl-CoA + formate ⇌ CoA + pyruvate  (system)
   Genes: WP_008401906.1

8-amino-7-oxononanoate biosynthesis I
1. 3-oxo-glutaryl-[acp] methyl ester reductase, EC 1.1.1.100
   3-Ketoglutaryl-ACP-methyl-ester + NADPH + H+ → 3-Hydroxyglutaryl-ACP-methyl-ester + NADP+  (system)
   Genes: WP_008402594.1
2. 3-oxo-pimeloyl-[acp] methyl ester reductase, EC 1.1.1.100
   3-Ketopimeloyl-ACP-methyl-esters + NADPH + H+ → 3-hydroxypimeloyl-ACP-methyl-esters + NADP+  (system)
   Genes: WP_008402594.1

thioredoxin pathway
1. thioredoxin reductase, EC 1.8.1.9
   NADPH + Ox-Thioredoxin + H+ → NADP+ + Red-Thioredoxin  (system)
   Genes: WP_008399966.1

gallate biosynthesis
1. 3-dehydroquinate dehydratase, EC 4.2.1.10
   3-dehydroquinate ⇌ 3-dehydroshikimate + H2O  (system)
   Genes: WP_008401660.1

quinate degradation I
1. 3-dehydroquinate dehydratase, EC 4.2.1.10
   3-dehydroquinate ⇌ 3-dehydroshikimate + H2O  (system)
   Genes: WP_008401660.1

quinate degradation II
1. 3-dehydroquinate dehydratase, EC 4.2.1.10
   3-dehydroquinate ⇌ 3-dehydroshikimate + H2O  (system)
   Genes: WP_008401660.1

biotin biosynthesis from 8-amino-7-oxononanoate I
1. biotin synthase, EC 2.8.1.6
   dethiobiotin + 2 Reduced-2Fe-2S-Ferredoxins + 2 S-Adenosyl-L-methionine + S-sulfanyl-[sulfur acceptor] → biotin + 2 5'-deoxyadenosine + 2 L-methionine + 2 Oxidized-2Fe-2S-Ferredoxins + Unsulfurated-Sulfur-Acceptors  (system)
   Genes: WP_044944777.1

biotin biosynthesis from 8-amino-7-oxononanoate II
1. biotin synthase, EC 2.8.1.6
   dethiobiotin + 2 Reduced-2Fe-2S-Ferredoxins + 2 S-Adenosyl-L-methionine + S-sulfanyl-[sulfur acceptor] → biotin + 2 5'-deoxyadenosine + 2 L-methionine + 2 Oxidized-2Fe-2S-Ferredoxins + Unsulfurated-Sulfur-Acceptors  (system)
   Genes: WP_044944777.1

poly(glycerol phosphate) wall teichoic acid biosynthesis
1. glycerol-3-phosphate cytidylyltransferase, EC 2.7.7.39
   CTP + sn-glycerol 3-phosphate + H+ → CDP-glycerol + diphosphate  (system)
   Genes: WP_044945138.1

poly(ribitol phosphate) wall teichoic acid biosynthesis II (S. aureus)
1. glycerol-3-phosphate cytidylyltransferase, EC 2.7.7.39
   CTP + sn-glycerol 3-phosphate + H+ → CDP-glycerol + diphosphate  (system)
   Genes: WP_044945138.1

juvenile hormone III biosynthesis I
1. farnesyl diphosphate phosphohydrolase;farnesyl diphosphate phosphatase, EC 3.6.1.68
   (2E,6E)-farnesyl diphosphate + H2O → (2E,6E)-farnesyl phosphate + H+ + phosphate  (system)
   Genes: WP_008400755.1
   Evidence: PMID 19168029

4-ethylphenol degradation (anaerobic)
1. 4-hydroxybenzoyl-CoA reductase, EC 1.3.7.9
   4-hydroxybenzoyl-CoA + 2 H+ + Reduced-2-4Fe-4S-Ferredoxins → benzoyl-CoA + Oxidized-2-4Fe-4S-Ferredoxins + H2O  (system)
   Genes: WP_008401497.1

phenol degradation II (anaerobic)
1. 4-hydroxybenzoyl-CoA reductase, EC 1.3.7.9
   4-hydroxybenzoyl-CoA + 2 H+ + Reduced-2-4Fe-4S-Ferredoxins → benzoyl-CoA + Oxidized-2-4Fe-4S-Ferredoxins + H2O  (system)
   Genes: WP_008401497.1

sulfur reduction III
1. NAD(P)H sulfur oxidoreductase, EC 1.8.1.18
   S0 + NADH-P-OR-NOP + H+ → hydrogen sulfide + NAD(P)+  (system)
   Genes: WP_008402248.1

cytidine-5'-diphosphate-glycerol biosynthesis
1. glyceraldehyde reductase
   CPD0-1551 + NADH-P-OR-NOP + H+ → glycerol + NAD(P)+  (system)
   Genes: WP_044945814.1
   Evidence: PMID 20729354
2. 1,3-dihydroxyacetone reductase
   dihydroxyacetone + NADH-P-OR-NOP + H+ → glycerol + NAD(P)+  (system)
   Genes: WP_044945814.1
   Evidence: PMID 20729354

arsenate detoxification I (glutaredoxin)
1. purine ribonucleoside:arsenate alpha-D-ribosyltransferase, EC 2.4.2.1
   arsenate + Purine-Ribonucleosides → Purine-Bases + ribose-1-arsenate  (system)
   Genes: WP_044945069.1

tetrapyrrole biosynthesis I (from glutamate)
1. glutamatemdashtRNA ligase;glutamyl-tRNAGlu synthetase, EC 6.1.1.17
   ATP + L-glutamate + GLT-tRNAs → AMP + Charged-GLT-tRNAs + diphosphate  (system)
   Genes: WP_044944570.1

glutathione-mediated detoxification II
1. cysteine conjugate beta-lyase;L-cysteine-S-conjugate thiol-lyase (deaminating pyruvate-forming);cysteine-S-conjugate beta-lyase;cystein-S-conjugate beta-lyase, EC 4.4.1.13
   S-Substituted-L-Cysteines + H2O → ammonium + pyruvate + Thiols  (system)
   Genes: WP_008402633.1

L-selenocysteine biosynthesis I (bacteria)
1. seryl-tRNAsec synthetase;L-serine:tRNASec ligase (AMP-forming), EC 6.1.1.11
   ATP + L-serine + ALA-tRNAs → AMP + L-seryl-SEC-tRNAs + diphosphate  (system)
   Genes: WP_008401686.1

L-selenocysteine biosynthesis II (archaea and eukaryotes)
1. seryl-tRNAsec synthetase;L-serine:tRNASec ligase (AMP-forming), EC 6.1.1.11
   ATP + L-serine + ALA-tRNAs → AMP + L-seryl-SEC-tRNAs + diphosphate  (system)
   Genes: WP_008401686.1

gamma-glutamyl cycle
1. cysteinylglycine dipeptidase;Cys-Gly metallodipeptidase, EC 3.4.13.18
   L-cysteinylglycine + H2O → L-cysteine + glycine  (system)
   Genes: WP_008401708.1

glutathione degradation (DUG pathway - yeast)
1. cysteinylglycine dipeptidase;Cys-Gly metallodipeptidase, EC 3.4.13.18
   L-cysteinylglycine + H2O → L-cysteine + glycine  (system)
   Genes: WP_008401708.1

glutaminyl-tRNAgln biosynthesis via transamidation
1. glutamyl-tRNAGln synthetase, EC 6.1.1.24
   ATP + GLN-tRNAs + L-glutamate → AMP + L-glutamyl-tRNAGln + diphosphate  (system)
   Genes: WP_044944570.1
2. aspartyl-tRNAAsn amidotransferase;glutamyl-tRNA(Gln) amidotransferase;glutamyl-tRNAGln amidotransferase, EC 6.3.5.7
   ATP + L-glutamine + L-glutamyl-tRNAGln + H2O → ADP + Charged-GLN-tRNAs + L-glutamate + H+ + phosphate  (system)
   Genes: WP_008401386.1 or WP_044945271.1

L-lysine biosynthesis V
1. [LysW]-L-L-2-aminoadipate 6-kinase;[LysW]-L-2aminoadipate 6-kinase;[LysW]-L-2-aminoadipate 6-kinase
   ATP + C-terminal-L-glutamyl-gamma-L-alpha-aminoadipate(3-) → ADP + C-terminal-L-glutamyl-gamma-L-alpha-aminoadipate 6-phosphate(4-)  (system)
   Genes: WP_044945251.1
2. [LysW]-L-2-aminoadipate 6-phosphate reductase
   C-terminal-L-glutamyl-gamma-L-alpha-aminoadipate 6-phosphate(4-) + NADPH + H+ → C-terminal-L-glutamyl-gamma-L-alpha-aminoadipate semialdehyde(2-) + NADP+ + phosphate  (system)
   Genes: WP_008401314.1

protein N-glycosylation initial phase (eukaryotic)
1. UDP-glucose:dolichyl-phosphate glucosyltransferase, EC 2.4.1.117
   UDP-alpha-D-glucose + C80 dolichol phosphate → CPD-166 + UDP  (system)
   Genes: WP_008401391.1

trans-zeatin biosynthesis
1. trans-zeatin riboside monophosphate phosphoribohydrolase
   trans-zeatin riboside monophosphate + H2O → ribose-5-phosphate + trans-zeatin  (system)
   Genes: WP_008400529.1
   Evidence: PMID 17287810
2. N6-(Delta2-isopentenyl)-adenosine 5'-monophosphate phosphoribohydrolase
   N6-(Delta2-isopentenyl)-adenosine 5'-monophosphate + H2O → ribose-5-phosphate + N6-dimethylallyladenine  (system)
   Genes: WP_008400529.1
   Evidence: PMID 17287810

cis-zeatin biosynthesis
1. tRNA dimethylallyltransferase, EC 2.5.1.75
   dimethylallyl diphosphate + 16S -rRNA adenine → 2-methylthio-N-dimethylallyladenosine37 in tRNA + diphosphate  (system)
   Genes: WP_008400835.1

L-asparagine biosynthesis III (tRNA-dependent)
1. anspartyl-tRNA(Asn) amidotransferase;glutamyl-tRNAGln amidotransferase, EC 6.3.5.6
   ATP + L-glutamine + L-aspartyl-tRNAAsn + H2O → ADP + Charged-ASN-tRNAs + L-glutamate + H+ + phosphate  (system)
   Genes: WP_044945271.1

NAD/NADP-NADH/NADPH cytosolic interconversion (yeast)
1. isocitrate dehydrogenase;NADP-dependent isocitrate dehydrogenase;NADP+-dependent isocitrate dehydrogenase, EC 1.1.1.42
   NADP+ + D-threo-isocitrate ⇌ 2-oxoglutarate + CO2 + NADPH  (system)
   Genes: WP_008401383.1
2. NAD kinase;NAD(+) kinase, EC 2.7.1.23
   ATP + NAD+ → ADP + NADP+ + H+  (system)
   Genes: WP_044945304.1

L-homomethionine biosynthesis
1. 2-oxo-5-methylthiopentanoate aminotransferase
   5-(methylsulfanyl)-2-oxopentanoate + Amino-Acids-20 ⇌ 2-Oxo-carboxylates + L-homomethionine  (system)
   Genes: WP_008401102.1

2-methylcitrate cycle I
1. 2-methylcitrate synthase, EC 2.3.3.5
   oxaloacetate + propanoyl-CoA + H2O ⇌ CoA + (2S,3S)-2-methylcitrate + H+  (system)
   Genes: WP_008401619.1 or WP_119962654.1